filtered-Reactions.tbl (DriesClose/Validation-PaRMMoSaHN): L-tyrosine degradation III
Organism: an organism or community that the file does not name
19 reactions and 8 genes.

1. L-Tryptophan:2-oxoglutarate aminotransferase, EC 2.6.1.1, 2.6.1.57, 2.6.1.27
   2-Oxoglutarate + L-Tryptophan <=> L-Glutamate + Indolepyruvate  (cytosol)
   Genes: KMAKEL_08250
   KEGG R00684; MetaNetX MNXR104947

2. 5-Hydroxy-L-tryptophan:2-oxoglutarate aminotransferase, EC 2.6.1.1, 2.6.1.57, 2.6.1.27
   2-Oxoglutarate + 5-Hydroxy-L-tryptophan <=> L-Glutamate + 5-Hydroxyindolepyruvate  (cytosol)
   Genes: KMAKEL_08250
   MetaNetX MNXR107675

3. Ethanol:NAD+ oxidoreductase, EC 1.1.1.1
   NAD + Ethanol <=> H+ + NADH + Acetaldehyde  (cytosol)
   Genes: KMAKEL_11665
   KEGG R00754; MetaNetX MNXR95725

4. Glycerol:NAD+ oxidoreductase, EC 1.1.1.1
   NAD + Glycerol <=> H+ + NADH + D-Glyceraldehyde  (cytosol)
   Genes: KMAKEL_02950 or KMAKEL_11665 or KMAKEL_13125
   KEGG R01036; MetaNetX MNXR95709

5. Retinol:NAD+ oxidoreductase, EC 1.1.1.1
   NAD + Retinol <=> H+ + NADH + Retinal  (cytosol)
   Genes: KMAKEL_11665
   KEGG R02124; MetaNetX MNXR103439

6. Propane-1,3-diol:NAD+ 1-oxidoreductase, EC 1.1.1.1
   H+ + NADH + Propanal <=> NAD + Optal  (cytosol)
   Genes: KMAKEL_07150 or KMAKEL_11665 or KMAKEL_13690 or KMAKEL_18435 or KMAKEL_18440
   KEGG R02377; MetaNetX MNXR95727

7. Phenylethylalcohol:NAD+ oxidoreductase, EC 1.1.1.1
   NAD + 2-phenylethanol <=> H+ + NADH + alpha-Tolualdehyde  (cytosol)
   Genes: KMAKEL_11665
   KEGG R02611; MetaNetX MNXR95722

8. 4-Hydroxyphenylethanol:NAD+ oxidoreductase, EC 1.1.1.1
   NAD + Tyrosol <=> H+ + NADH + 4-Hydroxyphenylacetaldehyde  (cytosol)
   Genes: KMAKEL_11665
   KEGG R04304; MetaNetX MNXR108795

9. rxn03282, EC 1.1.1.1
   NAD + 5beta-Cholestane-3alpha,7alpha,26-triol <=> H+ + NADH + 3alpha,7alpha-Dihydroxy-5beta-cholestan-26-al  (cytosol)
   Genes: KMAKEL_11665
   KEGG R04805; MetaNetX MNXR109129

10. 3,4-Dihydroxyphenylethyleneglycol:NAD+ oxidoreductase, EC 1.1.1.1
   NAD + 3,4-Dihydroxyphenylethyleneglycol <=> H+ + NADH + 3,4-Dihydroxymandelaldehyde  (cytosol)
   Genes: KMAKEL_11665
   KEGG R04880; MetaNetX MNXR94833

11. 3-Methylbutanol:NAD(P) oxidoreductase, EC 1.1.1.1
   NAD + Isoamyl alcohol <=> H+ + NADH + 3-Methylbutanal  (cytosol)
   Genes: KMAKEL_11665
   MetaNetX MNXR95720

12. 1-hydroxymethylnaphthalene:NAD+ oxidoreductase, EC 1.1.1.1
   NAD + 1-Naphthalenemethanol <=> H+ + NADH + 1-Naphthaldehyde  (cytosol)
   Genes: KMAKEL_11665
   KEGG R06917; MetaNetX MNXR110642

13. (2-naphthyl)methanol:NAD+ oxidoreductase, EC 1.1.1.1
   NAD + (2-Naphthyl)methanol <=> H+ + NADH + 2-Naphthaldehyde  (cytosol)
   Genes: KMAKEL_11665
   KEGG R06927; MetaNetX MNXR110652

14. Trichloroethanol:NAD+ oxidoreductase, EC 1.1.1.1
   H+ + NADH + Chloral hydrate => H2O + NAD + Trichloroethanol  (cytosol)
   Genes: KMAKEL_11665
   KEGG R07105; MetaNetX MNXR110813

15. alcophosphamide:NAD+ oxidoreductase, EC 1.1.1.1
   H+ + NADH + Aldophosphamide <=> NAD + Alcophosphamide  (cytosol)
   Genes: KMAKEL_11665
   KEGG R08281; MetaNetX MNXR111836

16. 2-phenyl-1,3-propanediol monocarbamate:NAD+ oxidoreductase, EC 1.1.1.1
   NAD + 2-Phenyl-1,3-propanediol monocarbamate <=> H+ + NADH + 3-Carbamoyl-2-phenylpropionaldehyde  (cytosol)
   Genes: KMAKEL_11665
   KEGG R08306; MetaNetX MNXR111858

17. 4-hydroxy-5-phenyltetrahydro-1,3-oxazin-2-one:NAD+ oxidoreductase, EC 1.1.1.1
   NAD + 4-Hydroxy-5-phenyltetrahydro-1,3-oxazin-2-one <=> H+ + NADH + 5-Phenyl-1,3-oxazinane-2,4-dione  (cytosol)
   Genes: KMAKEL_11665
   KEGG R08310; MetaNetX MNXR111862

18. trans-3-Chloro-2-propene-1-ol:NAD+ oxidoreductase, EC 1.1.1.1
   NAD + trans-3-Chloro-2-propene-1-ol <=> H+ + NADH + 3-Chloroallyl aldehyde  (cytosol)
   Genes: KMAKEL_11665
   KEGG R05233; MetaNetX MNXR109409

19. cis-3-Chloro-2-propene-1-ol:NAD+ oxidoreductase, EC 1.1.1.1
   NAD + cis-3-Chloro-2-propene-1-ol <=> H+ + NADH + cis-3-Chloroallyl aldehyde  (cytosol)
   Genes: KMAKEL_11665
   KEGG R05234; MetaNetX MNXR109410

Genes: KMAKEL_08250, KMAKEL_11665, KMAKEL_02950, KMAKEL_13125, KMAKEL_07150, KMAKEL_13690, KMAKEL_18435, KMAKEL_18440